Lactobacillus casei BL23 (Tjmoutinho/Lactobacillus): Exchange and demand reactions
Organism: Lacticaseibacillus casei BL23
106 reactions.

Boundary reactions, extracellular, both ways: H+; L-methionine R-oxide; Pb; Glycine; L-alanylglycine; ala-L-Thr-L; ala-L-glu-L; Salicin; Cd2+; GLUM; D-Fructose; Glycerol-3-phosphate; H2O; Cu2+; D-Mannitol; Cys-Gly; GLCN; NH3; hexanesulfonate; Fe2+; Maltose; Glycerol; Gly-Met; Phosphate; L-Methionine; Choline sulfate; Zn2+; Choline; ala-L-asp-L; Sucrose; Melibiose; ethanesulfonate; Dulcose; Taurine; Gly-Phe; D-Serine; L-Serine; Xylose; D-Methionine; N-Acetyl-D-glucosamine; Butyro-betaine; Gly-Cys; Ursin; LACT; XAN; Gly-Gln; Riboflavin; Amylotriose; Sorbitol; D-Alanine; Mg; D-Mannose; Thyminose; Isethionate; butanesulfonate; L-Lysine; BET; Gly-Tyr; fe3; Na+; Mn2+; Co2+; ARSENOBETAINE; L-Methionine S-oxide; Hg2+; Ala-Leu; L-Cysteate; gly-asp-L; D-Glucose; MOPS; TRHL; D-Ribose; crotonobetaine; Sulfoacetate; gly-pro-L; Maltohexaose; Gly-Leu; O2; gly-glu-L; methanesulfonate; Ala-Gln; Uracil; L-Glutamine; met-L-ala-L; gly-asn-L; K+; Ala-His; Thiamin; CELB; L-Inositol; CO2; Cl-; ocdca; L-Isoleucine; L-Valine; Spermidine; Nicotinamide ribonucleotide; L-Arginine; Folate; L-Tryptophan; Heme; PAN; Menaquinone 7; Ca2+; Sulfate.

Boundary reactions, cytosol, both ways: Biomass.